tullyi_protein (tomstoten/bionetwork_project): Steroid biosynthesis
Organism: an organism or community that the file does not name
3 reactions.
The model file names no subsystems; reactions are grouped by the subsystem or pathway that their identifiers have in BiGG, VMH, KEGG or MetaCyc, so a group may be only a fragment of its pathway.

1. (S)-2,3-Epoxysqualene mutase (cyclizing, cycloartenol-forming) (rxn02291_c), EC 5.4.99.8
   Squalene 2,3-oxide <-> Cycloartenol  (cytosol)

2. S-Adenosyl-L-methionine:zymosterol C-methyltransferase (rxn03063_c), EC 2.1.1.41
   S-Adenosyl-L-methionine + Zymosterol -> Fecosterol + S-Adenosyl-homocysteine + H+  (cytosol)

3. C-8 sterol isomerase (rxn07328_c)
   Fecosterol <-> Episterol  (cytosol)